Path2Models BMID000000141547: Alanine, aspartate and glutamate metabolism
Organism: Bacillus subtilis subsp. subtilis str. RO-NN-1
31 reactions and 35 genes.
The model assigns no subsystems; reactions are grouped by the KEGG pathway of their KEGG reaction, so a group may be only a fragment of its pathway. Arrows are two-way because the pipeline did not curate directions.

- H2O + L-glutamine zwitterion + 5-phosphoribosyl diphosphate <-> diphosphate(3-) + 5-phosphonato-D-ribosylaminium(1-) + L-glutamate in the intracellular. 5-phosphoribosylamine:diphosphate phospho-alpha-D-ribosyltransferase (glutamate-amidating) (EC 2.4.2.14), encoded by I33_0736.
- H2O + 2 ATP + L-glutamine zwitterion + bicarbonate <-> 2 H(+) + carbamoyl phosphate(2-) + 2 ADP + L-glutamate + phosphate in the intracellular. hydrogen-carbonate:L-glutamine amido-ligase (ADP-forming, carbamate-phosphorylating) (EC 6.3.5.5), encoded by I33_1255 or I33_1256 or I33_1738 or I33_1739.
- H(+) + N-carbamoyl-L-aspartate(2-) + phosphate <-> carbamoyl phosphate(2-) + L-aspartate(1-) in the intracellular. carbamoyl-phosphate:L-aspartate carbamoyltransferase (EC 2.1.3.2), encoded by I33_1736.
- H(+) + IMP(2-) + L-aspartate(1-) + GTP <-> 2 H(+) + GDP(2-) + N(6)-(1,2-dicarboxylatoethyl)-AMP(4-) + phosphate in the intracellular. IMP:L-aspartate ligase (GDP-forming) (EC 6.3.4.4), encoded by I33_4216.
- AMP + fumarate(2-) <-> N(6)-(1,2-dicarboxylatoethyl)-AMP(4-) in the intracellular. N6-(1,2-dicarboxyethyl)AMP AMP-lyase (fumarate-forming) (EC 4.3.2.2), encoded by I33_0731.
- H2O + ATP + L-glutamine zwitterion + L-aspartate(1-) <-> H(+) + diphosphate(3-) + AMP + L-asparagine zwitterion + L-glutamate in the intracellular. L-aspartate:L-glutamine amido-ligase (AMP-forming) (EC 6.3.5.4), encoded by I33_1215 or I33_3111 or I33_0310 or I33_2431 or I33_2066 or I33_2067.
- NH4(+) + L-aspartate(1-) <-> L-asparagine zwitterion + H2O in the intracellular. L-Asparagine amidohydrolase (EC 3.5.1.1, 3.5.1.38, 3.5.5.4), encoded by I33_0310 or I33_2431 or I33_1215 or I33_3111.
- H(+) + diphosphate(3-) + AMP + L-asparagine zwitterion <-> NH4(+) + ATP + L-aspartate(1-) in the intracellular. L-aspartate:ammonia ligase (AMP-forming) (EC 6.3.1.1, 6.3.5.4), encoded by I33_0310 or I33_1215 or I33_2431 or I33_3111.
- D-aspartate(1-) <-> L-aspartate(1-) in the intracellular. aspartate racemase (EC 5.1.1.13), encoded by I33_3562.
- H2O + dioxygen + L-aspartate(1-) <-> NH4(+) + hydrogen peroxide + oxaloacetate in the intracellular. L-Aspartic acid:oxygen oxidoreductase (deaminating) (EC 1.4.3.15, 1.4.3.16, 1.4.3.2), encoded by I33_2835.
- NH4(+) + fumarate(2-) <-> L-aspartate(1-) in the intracellular. L-Aspartate ammonia-lyase (EC 3.5.1.38, 4.3.1.1), encoded by I33_2430.
- oxaloacetate + L-glutamate <-> 2-oxoglutarate + L-aspartate(1-) in the intracellular. L-Aspartate:2-oxoglutarate aminotransferase (EC 2.6.1.1), encoded by I33_1085 or I33_2297.
- H(+) + 2-oxoglutarate + L-glutamine zwitterion + NADPH <-> NADP(+) + 2 L-glutamate in the intracellular. L-Glutamate:NADP+ oxidoreductase (transaminating) (EC 1.4.1.13), encoded by I33_2066 or I33_2067 or I33_1085 or I33_2297 or I33_2360 or I33_3929 or I33_1215 or I33_3111.
- H(+) + NADH(2-) + 2-oxoglutarate + L-glutamine zwitterion <-> NAD(+) + 2 L-glutamate in the intracellular. L-glutamate:NAD+ oxidoreductase (transaminating) (EC 1.4.1.14), encoded by I33_2066 or I33_2067 or I33_1085 or I33_2297 or I33_2360 or I33_3929 or I33_1215 or I33_3111.
- H2O + NAD(+) + L-glutamate <-> H(+) + NADH(2-) + NH4(+) + 2-oxoglutarate in the intracellular. L-glutamate:NAD+ oxidoreductase (deaminating) (EC 1.4.1.2, 1.4.1.3, 1.4.1.4), encoded by I33_2360 or I33_3929 or I33_1085 or I33_2066 or I33_2067 or I33_2297.
- 4-oxobutanoate + L-glutamate <-> 4-aminobutanoate + 2-oxoglutarate in the intracellular. 4-aminobutanoate:2-oxoglutarate aminotransferase (EC 2.6.1.19), encoded by I33_0447.
- 4-oxobutanoate + L-alanine zwitterion <-> 4-aminobutanoate + pyruvate in the intracellular. 4-aminobutyrate transaminase (pyruvate dependent) (EC 2.6.1.-, 2.6.1.96), encoded by I33_0447.
- H2O + L-alanine zwitterion + NAD(+) <-> H(+) + NADH(2-) + NH4(+) + pyruvate in the intracellular. L-Alanine:NAD+ oxidoreductase (deaminating) (EC 1.4.1.1), encoded by I33_3284.
- 2 H(+) + NADH(2-) + succinate(2-) <-> 4-oxobutanoate + H2O + NAD(+) in the intracellular. Succinate-semialdehyde:NAD+ oxidoreductase (EC 1.2.1.16, 1.2.1.24), encoded by I33_0448.
- 2 H2O + (S)-1-pyrroline-5-carboxylate + NAD(+) <-> H(+) + NADH(2-) + L-glutamate in the intracellular. (S)-1-pyrroline-5-carboxylate:NAD+ oxidoreductase (EC 1.5.1.-, 1.5.1.12), encoded by I33_0366 or I33_3927.
- H(+) + L-glutamine zwitterion + ADP + phosphate <-> NH4(+) + ATP + L-glutamate in the intracellular. L-Glutamate:ammonia ligase (ADP-forming) (EC 6.3.1.2), encoded by I33_1939 or I33_0283 or I33_1665.
- H2O + L-glutamine zwitterion <-> NH4(+) + L-glutamate in the intracellular. L-Glutamine amidohydrolase (EC 1.4.1.13, 1.4.7.1, 3.5.1.2, 3.5.1.38, 4.3.3.6, 6.3.5.4, 6.3.5.5), encoded by I33_0283 or I33_1665 or I33_1939.
- 2 H2O + (S)-1-pyrroline-5-carboxylate + NADP(+) <-> H(+) + NADPH + L-glutamate in the intracellular. (S)-1-pyrroline-5-carboxylate:NADP+ oxidoreductase (EC 1.5.1.12), encoded by I33_0366 or I33_3927.
- L-glutamine zwitterion + beta-D-fructofuranose 6-phosphate(2-) <-> 2-ammonio-2-deoxy-D-glucopyranose 6-phosphate(1-) + L-glutamate in the intracellular. L-glutamine:D-fructose-6-phosphate isomerase (deaminating) (EC 2.6.1.16), encoded by I33_0229 or I33_0274 or I33_1093 or I33_3633.
- H2O + NADP(+) + L-glutamate <-> H(+) + NH4(+) + 2-oxoglutarate + NADPH in the intracellular. L-Glutamate:NADP+ oxidoreductase (deaminating) (EC 1.4.1.13, 1.4.1.2, 1.4.1.3, 1.4.1.4), encoded by I33_1085 or I33_2066 or I33_2067 or I33_2297 or I33_2360 or I33_3929.
- pyruvate + L-glutamate <-> 2-oxoglutarate + L-alanine zwitterion in the intracellular. L-Alanine:2-oxoglutarate aminotransferase (EC 2.6.1.2), encoded by I33_3284 or I33_1085 or I33_2297.
- pyruvate + glycine <-> L-alanine zwitterion + glyoxylate in the intracellular. L-Alanine:glyoxylate aminotransferase (EC 2.6.1.44), encoded by I33_3284.
- pyruvate + L-aspartate(1-) <-> L-alanine zwitterion + oxaloacetate in the intracellular. L-alanine:oxaloacetate aminotransferase (EC 2.6.1.12), encoded by I33_3284.
- 2 H(+) + succinate(2-) + NADPH <-> 4-oxobutanoate + H2O + NADP(+) in the intracellular. Succinate-semialdehyde:NADP+ oxidoreductase (EC 1.2.1.16, 1.2.1.79), encoded by I33_0448.
- H(+) + diphosphate(3-) + AMP + (N(omega)-L-arginino)succinate(1-) <-> L-citrulline zwitterion + ATP + L-aspartate(1-) in the intracellular. L-Citrulline:L-aspartate ligase (AMP-forming) (EC 6.3.4.5), encoded by I33_2995.
- L-argininium(1+) + fumarate(2-) <-> (N(omega)-L-arginino)succinate(1-) in the intracellular. 2-(Nomega-L-arginino)succinate arginine-lyase (fumarate-forming) (EC 4.3.2.1), encoded by I33_2994.

Genes: I33_0736, I33_0731, I33_4216, I33_1255, I33_1256, I33_1738, I33_1739, I33_1736, I33_1215, I33_3111, I33_0310, I33_2431, I33_2066, I33_2067, I33_3562, I33_2835, I33_1085, I33_2297, I33_2995, I33_2430, I33_2994, I33_3284, I33_0448, I33_2360, I33_3929, I33_0447, I33_1939, I33_0283, I33_1665, I33_0366, I33_3927, I33_0229, I33_0274, I33_1093, I33_3633